SRR22360817_bin.7 (ParkinsonLab/Chicken_microbiome): even iso-branched-chain fatty acid biosynthesis
Organism: an organism or community that the file does not name
26 reactions and 3 genes.

1. Butyryl-[acyl-carrier protein]:malonyl-CoA C-acyltransferase(decarboxylating, oxoacyl- and enoyl-reducing), EC 1.3.1.9
   H+ + NADH + But-2-enoyl-[acyl-carrier protein] => NAD + Butyryl-ACP  (cytosol)
   Genes: k141_24995_684_1568

2. butyryl-[acyl-carrier protein]:malonyl-[acyl-carrier-protein] C-acyltransferase (decarboxylating), EC 2.3.1.180
   H+ + Butyryl-ACP + Malonyl-acyl-carrierprotein- => CO2 + ACP + 3-Oxohexanoyl-[acp]  (cytosol)
   Genes: k141_104231_92_1042

3. Tetradecanoyl-[acyl-carrier protein]:malonyl-CoA C-acyltransferase(decarboxylating, oxoacyl- and enoyl-reducing), EC 1.3.1.9
   H+ + NADH + (2E)-Tetradecenoyl-[acp] => NAD + Myristoyl-ACP  (cytosol)
   Genes: k141_24995_684_1568

4. Tetradecanoyl-[acyl-carrier protein]:malonyl-[acyl-carrier-protein] C-acyltransferase (decarboxylating), EC 2.3.1.180
   H+ + Myristoyl-ACP + Malonyl-acyl-carrierprotein- => CO2 + ACP + 3-oxohexadecanoyl-acp  (cytosol)
   Genes: k141_104231_92_1042

5. Dodecanoyl-[acyl-carrier protein]:malonyl-CoA C-acyltransferase(decarboxylating, oxoacyl- and enoyl-reducing), EC 1.3.1.9
   H+ + NADH + (2E)-Dodecenoyl-[acp] => NAD + Dodecanoyl-ACP  (cytosol)
   Genes: k141_24995_684_1568

6. dodecanoyl-[acyl-carrier-protein]:malonyl-[acyl-carrier-protein] C-acyltransferase (decarboxylating), EC 2.3.1.180
   H+ + Dodecanoyl-ACP + Malonyl-acyl-carrierprotein- => CO2 + ACP + 3-oxotetradecanoyl-acp  (cytosol)
   Genes: k141_104231_92_1042

7. Octanoyl-[acyl-carrier protein]:malonyl-CoA C-acyltransferase(decarboxylating, oxoacyl- and enoyl-reducing), EC 1.3.1.9
   H+ + NADH + (2E)-Octenoyl-[acp] => NAD + Octanoyl-ACP  (cytosol)
   Genes: k141_24995_684_1568

8. Octanoyl-[acyl-carrier protein]:malonyl-[acyl-carrier-protein] C-acyltransferase (decarboxylating), EC 2.3.1.180
   H+ + Octanoyl-ACP + Malonyl-acyl-carrierprotein- => CO2 + 3-oxodecanoyl-acp + ACP  (cytosol)
   Genes: k141_104231_92_1042

9. Hexanoyl-[acyl-carrier protein]:malonyl-CoA C-acyltransferase(decarboxylating, oxoacyl- and enoyl-reducing), EC 1.3.1.9
   H+ + NADH + (2E)-Hexenoyl-[acp] => NAD + Hexanoyl-ACP  (cytosol)
   Genes: k141_24995_684_1568

10. hexanoyl-[acyl-carrier protein]:malonyl-[acyl-carrier-protein] C-acyltransferase (decarboxylating), EC 2.3.1.180
   H+ + Hexanoyl-ACP + Malonyl-acyl-carrierprotein- => CO2 + ACP + 3-oxooctanoyl-acp  (cytosol)
   Genes: k141_104231_92_1042

11. Decanoyl-[acyl-carrier protein]:malonyl-CoA C-acyltransferase(decarboxylating, oxoacyl- and enoyl-reducing), EC 1.3.1.9
   H+ + NADH + (2E)-Decenoyl-[acp] => NAD + Decanoyl-ACP  (cytosol)
   Genes: k141_24995_684_1568

12. Decanoyl-[acyl-carrier protein]:malonyl-[acyl-carrier-protein] C-acyltransferase (decarboxylating), EC 2.3.1.180
   H+ + Decanoyl-ACP + Malonyl-acyl-carrierprotein- => CO2 + ACP + 3-oxododecanoyl-acp  (cytosol)
   Genes: k141_104231_92_1042

13. Hexadecanoyl-[acyl-carrier protein]:malonyl-CoA C-acyltransferase(decarboxylating, oxoacyl- and enoyl-reducing), EC 1.3.1.9
   H+ + NADH + (2E)-Hexadecenoyl-[acp] => NAD + hexadecanoyl-acp  (cytosol)
   Genes: k141_24995_684_1568

14. Acyl-[acyl-carrier-protein]:malonyl-[acyl-carrier-protein] C-acyltransferase (decarboxylating), EC 2.3.1.180
   H+ + Malonyl-acyl-carrierprotein- + Acetyl-ACP => CO2 + ACP + Acetoacetyl-ACP  (cytosol)
   Genes: k141_104231_92_1042

15. Octanoyl-[acyl-carrier protein]:malonyl-CoA C-acyltransferase(decarboxylating, oxoacyl- and enoyl-reducing and thioester-hydrolysing), EC 1.3.1.10, 1.3.1.104, 1.3.1.39
   H+ + NADPH + (2E)-Octenoyl-[acp] => NADP + Octanoyl-ACP  (cytosol)
   Genes: k141_24995_696_1586

16. Dodecanoyl-[acyl-carrier protein]: malonyl-CoA C-acyltransferase(decarboxylating, oxoacyl- and enoyl-reducing and thioester-hydrolysing), EC 1.3.1.10, 1.3.1.104, 1.3.1.39
   H+ + NADPH + (2E)-Dodecenoyl-[acp] => NADP + Dodecanoyl-ACP  (cytosol)
   Genes: k141_24995_696_1586

17. Hexanoyl-[acyl-carrier protein]:oxoacyl- and enoyl-reducing and thioester-hydrolysing), EC 1.3.1.10, 1.3.1.104, 1.3.1.39
   H+ + NADPH + (2E)-Hexenoyl-[acp] => NADP + Hexanoyl-ACP  (cytosol)
   Genes: k141_24995_696_1586

18. acyl-[acyl-carrier-protein]:NAD+ oxidoreductase, EC 1.3.1.9
   H+ + NADH + trans-2,3-Dehydroacyl-[acyl-carrier protein] => NAD + Acyl-[acyl-carrier protein]  (cytosol)
   Genes: k141_24995_684_1568

19. Acyl-[acyl-carrier protein]:NADP+ oxidoreductase (A-specific), EC 1.3.1.10, 1.3.1.104, 1.3.1.39
   H+ + NADPH + trans-2,3-Dehydroacyl-[acyl-carrier protein] => NADP + Acyl-[acyl-carrier protein]  (cytosol)
   Genes: k141_24995_696_1586

20. rxn07579, EC 1.3.1.9
   H+ + NADH + (2E)-Octadecenoyl-[acp] => NAD + Stearoyl-[acyl-carrier protein]  (cytosol)
   Genes: k141_24995_684_1568

21. enoyl-[acyl-carrier-protein] reductase (NADH) (n-C12:1), EC 1.3.1.9
   H+ + NADH + trans-3-cis-5-dodecenoyl-[acyl-carrier protein] <=> NAD + cis-dodec-5-enoyl-[acyl-carrier protein]  (cytosol)
   Genes: k141_24995_684_1568

22. enoyl-[acyl-carrier-protein] reductase (NADH) (n-C14:1), EC 1.3.1.9
   H+ + NADH + trans-3-cis-7-myristoleoyl-[acyl-carrier protein] <=> NAD + Tetradecenoyl-ACP  (cytosol)
   Genes: k141_24995_684_1568

23. trans hexadecenoyl-[acp] reductase, EC 1.3.1.9
   H+ + NADH + (2E)-Hexadecenoyl-[acp] => NAD + Palmitoyl-ACP  (cytosol)
   Genes: k141_24995_684_1568

24. trans hexadecenoyl-[acp] reductase (NADPH, B-specific), EC 1.3.1.10, 1.3.1.104, 1.3.1.39
   H+ + NADPH + (2E)-Hexadecenoyl-[acp] <=> NADP + Palmitoyl-ACP  (cytosol)
   Genes: k141_24995_696_1586

25. enoyl-[acyl-carrier-protein] reductase (NADH) (n-C16:1), EC 1.3.1.9
   H+ + NADH + trans-3-cis-9-palmitoleoyl-[acyl-carrier protein] <=> NAD + Hexadecenoyl-ACP  (cytosol)
   Genes: k141_24995_684_1568

26. enoyl-[acyl-carrier-protein] reductase (NADH) (n-C18:1), EC 1.3.1.9
   H+ + NADH + trans-3-cis-11-vacceoyl-[acyl-carrier protein] <=> NAD + Octadecenoyl-ACP  (cytosol)
   Genes: k141_24995_684_1568

Genes: k141_24995_684_1568, k141_104231_92_1042, k141_24995_696_1586